Lactobacillus reuteri TD1 (Tjmoutinho/Lactobacillus): Alanine, aspartate and glutamate metabolism
Organism: Limosilactobacillus reuteri TD1
10 reactions and 11 genes.
The model file names no subsystems; reactions are grouped by the subsystem or pathway that their identifiers have in BiGG, VMH, KEGG or MetaCyc, so a group may be only a fragment of its pathway.

reaction | equation | compartment | EC | gene rule | PMID
rxn00509_c: Succinate-semialdehyde:NADP+ oxidoreductase | H2O + NADP + 4-Oxobutanoate -> NADPH + Succinate + 2 H+ | cytosol | 1.2.1.16, 1.2.1.79 | 1358027_._3_._peg_._36 | -
rxn00340_c: L-Aspartate:ammonia ligase (AMP-forming) | ATP + NH3 + L-Aspartate -> PPi + AMP + 2 H+ + L-Asparagine | cytosol | 6.3.1.1, 6.3.5.4 | 1358027_._3_._peg_._1918 | -
rxn00508_c: Succinate-semialdehyde:NAD+ oxidoreductase | H2O + NAD + 4-Oxobutanoate -> NADH + Succinate + 2 H+ | cytosol | 1.2.1.16, 1.2.1.24 | 1358027_._3_._peg_._36 | -
rxn00113_c: Carbon-dioxide:ammonia ligase (ADP-forming,carbamate-phosphorylating) | H2O + 2 ATP + CO2 + NH3 <-> 2 ADP + Phosphate + 3 H+ + Carbamoylphosphate | cytosol | 6.3.4.16, 6.3.4.16- | 1358027_._3_._peg_._235 | -
rxn00260_c: L-Aspartate:2-oxoglutarate aminotransferase | 2-Oxoglutarate + L-Aspartate <-> L-Glutamate + Oxaloacetate | cytosol | 2.6.1.1 | 1358027_._3_._peg_._1469 or 1358027_._3_._peg_._1969 or 1358027_._3_._peg_._643 | -
rxn00187_c: L-Glutamate:ammonia ligase (ADP-forming) | ATP + NH3 + L-Glutamate -> ADP + Phosphate + L-Glutamine + H+ | cytosol | 6.3.1.2 | 1358027_._3_._peg_._1288 | -
rxn00189_c: L-Glutamine amidohydrolase | H2O + L-Glutamine -> NH3 + L-Glutamate | cytosol | 3.5.1.2, 3.5.1.38, 6.3.5.4 | 1358027_._3_._peg_._1344 | -
rxn00194_c: L-glutamate 1-carboxy-lyase (4-aminobutanoate-forming) | L-Glutamate + H+ -> CO2 + GABA | cytosol | 4.1.1.15 | 1358027_._3_._peg_._512 | -
rxn01434_c: L-Citrulline:L-aspartate ligase (AMP-forming) | ATP + L-Aspartate + Citrulline <-> PPi + AMP + 2 H+ + L-Argininosuccinate | cytosol | 6.3.4.5 | 1358027_._3_._peg_._814 | -
rxn00802_c: 2-(Nomega-L-arginino)succinate arginine-lyase (fumarate-forming) | L-Argininosuccinate <-> L-Arginine + Fumarate | cytosol | 4.3.2.1 | 1358027_._3_._peg_._815 | -

Genes: 1358027_._3_._peg_._36, 1358027_._3_._peg_._815, 1358027_._3_._peg_._1918, 1358027_._3_._peg_._1288, 1358027_._3_._peg_._235, 1358027_._3_._peg_._1344, 1358027_._3_._peg_._1469, 1358027_._3_._peg_._1969, 1358027_._3_._peg_._643, 1358027_._3_._peg_._512, 1358027_._3_._peg_._814